Skeletal Muscle ['T1(81446)'] (ACabbia/tissueModels-distance): Glycosylphosphatidylinositol (GPI)-anchor biosynthesis
Organism: an organism or community that the file does not name
21 reactions and 18 genes.
The model file names no subsystems; reactions are grouped by the subsystem or pathway that their identifiers have in BiGG, VMH, KEGG or MetaCyc, so a group may be only a fragment of its pathway.

1. GlcN-acylPI mannosyltransferase, endoplasmic reticulum (GPIMTer_U)
   dolichyl D-mannosyl phosphate + N-acetyl-D-glucosaminylphosphatidylinositol => dolichyl phosphate(2-) + 2 H+ + mannosyl-glucosaminyl-acylphosphatidylinositiol (H2)  (endoplasmic reticulum)

2. H2 phosphoethanolaminyl transferase, endoplasmic reticulum (H2ETer)
   mannosyl-glucosaminyl-acylphosphatidylinositiol (H2) + phosphatidylethanolamine => diglyceride + phosphoethanolaminyl-mannosyl-glucosylaminyl-acylphosphatidylinositol (H5)  (endoplasmic reticulum)
   Genes: HGNC:8967

3. H5 mannosyltransferase, endoplasmic reticulum (H5MTer_U)
   dolichyl D-mannosyl phosphate + phosphoethanolaminyl-mannosyl-glucosylaminyl-acylphosphatidylinositol (H5) => dolichyl phosphate(2-) + 2 H+ + (mannosyl),(phosphoethanolaminyl)-mannosyl-glucosylaminyl-acylphosphatidylinositol (B)  (endoplasmic reticulum)

4. B mannosyltransferase, endoplasmic reticulum (BMTer_U)
   dolichyl D-mannosyl phosphate + (mannosyl),(phosphoethanolaminyl)-mannosyl-glucosylaminyl-acylphosphatidylinositol (B) => dolichyl phosphate(2-) + 2 H+ + (dimannosyl),(phosphoethanolaminyl)-mannosyl-glucosylaminyl-acylphosphatidylinositol (H6)  (endoplasmic reticulum)

5. H6 phosphoethanolaminyl transferase, endoplasmic reticulum (H6ET3er)
   (dimannosyl),(phosphoethanolaminyl)-mannosyl-glucosylaminyl-acylphosphatidylinositol (H6) + phosphatidylethanolamine => diglyceride + (phosphoethanolaminyl-dimannosyl),(phosphoethanolaminyl)-mannosyl-glucosaminyl-acylphosphatidylinositol (H7)  (endoplasmic reticulum)
   Genes: HGNC:23215 and HGNC:8962

6. H7 phosphoethanolaminyl transferase, endoplasmic reticulum (H7ET2er)
   (phosphoethanolaminyl-dimannosyl),(phosphoethanolaminyl)-mannosyl-glucosaminyl-acylphosphatidylinositol (H7) + phosphatidylethanolamine => diglyceride + {[PE-Man-],[PE-]Man},{PE-}Man-GlcN-acylPI  (endoplasmic reticulum)
   Genes: HGNC:25985 and HGNC:8962

7. H8 transamidase, endoplasmic reticulum (H8TAer)
   {[PE-Man-],[PE-]Man},{PE-}Man-GlcN-acylPI + acyl-GPI => {[(Prot-PE-Man),(PE)-Man],[PE]}-Man-GlcN-acylPI + glycophosphatidylinositol (GPI) signal sequence (C-terminal peptide)  (endoplasmic reticulum)
   Genes: HGNC:14937 and HGNC:14938 and HGNC:15791 and HGNC:4446 and HGNC:8965

8. glycophosphatidylinositol (GPI) deacylase, endoplasmic reticulum (GPIDAer)
   {[(Prot-PE-Man),(PE)-Man],[PE]}-Man-GlcN-acylPI + H2O => deacylated-glycophosphatidylinositol (GPI)-anchored protein + H+ + palmitate  (endoplasmic reticulum)
   Genes: HGNC:25712

9. H7 transamidase, endoplasmic reticulum (H7_TAer)
   (phosphoethanolaminyl-dimannosyl),(phosphoethanolaminyl)-mannosyl-glucosaminyl-acylphosphatidylinositol (H7) + acyl-GPI => (phosphoethanolaminyl-dimannosyl),(phosphoethanolaminyl)-mannosyl-glucosaminyl-acylphosphatidylinositol + glycophosphatidylinositol (GPI) signal sequence (C-terminal peptide)  (endoplasmic reticulum)
   Genes: HGNC:14937 and HGNC:14938 and HGNC:15791 and HGNC:4446 and HGNC:8965

10. glycophosphatidylinositol (GPI) deacylase, endoplasmic reticulum (GPIDA2er)
   (phosphoethanolaminyl-dimannosyl),(phosphoethanolaminyl)-mannosyl-glucosaminyl-acylphosphatidylinositol + H2O => deacylated-(phosphoethanolaminyl-dimannosyl),(phosphoethanolaminyl)-mannosyl-glucosaminyl-acylphosphatidylinositol + H+ + palmitate  (endoplasmic reticulum)
   Genes: HGNC:25712

11. H2 mannosyltransferase, endoplasmic reticulum (H2MTer_U)
   dolichyl D-mannosyl phosphate + mannosyl-glucosaminyl-acylphosphatidylinositiol (H2) => dolichyl phosphate(2-) + 2 H+ + dimannosyl-glucosaminyl-acylphosphatidylinositol (H3)  (endoplasmic reticulum)

12. H3 phosphoethanolaminyl transferase, endoplasmic reticulum (H3ETer)
   dimannosyl-glucosaminyl-acylphosphatidylinositol (H3) + phosphatidylethanolamine => diglyceride + (mannosyl),(phosphoethanolaminyl)-mannosyl-glucosylaminyl-acylphosphatidylinositol (B)  (endoplasmic reticulum)
   Genes: HGNC:8967

13. H3 mannosyltransferase, endoplasmic reticulum (H3MTer_U)
   dolichyl D-mannosyl phosphate + dimannosyl-glucosaminyl-acylphosphatidylinositol (H3) => dolichyl phosphate(2-) + 2 H+ + trimannosyl-glucosaminyl-acylphosphatidylinositol (H4)  (endoplasmic reticulum)

14. H4 phosphoethanolaminyl transferase, endoplasmic reticulum (H4ET3er)
   trimannosyl-glucosaminyl-acylphosphatidylinositol (H4) + phosphatidylethanolamine => diglyceride + phosphoethanolaminyl-trimannosyl-glucosaminyl-acylphosphatidylinositol (H6)  (endoplasmic reticulum)
   Genes: HGNC:23215 and HGNC:8962

15. H6 phosphoethanolaminyl transferase, endoplasmic reticulum (H6_ET2er)
   phosphoethanolaminyl-trimannosyl-glucosaminyl-acylphosphatidylinositol (H6) + phosphatidylethanolamine => diglyceride + (phosphoethanolaminyl-mannosyl),(phosphoethanolaminyl)-dimannosyl-glucosaminyl-acylphosphatidylinositol (H7)  (endoplasmic reticulum)
   Genes: HGNC:25985 and HGNC:8962

16. H7 phosphoethanolaminyl transferase, endoplasmic reticulum (H7_ETer)
   (phosphoethanolaminyl-mannosyl),(phosphoethanolaminyl)-dimannosyl-glucosaminyl-acylphosphatidylinositol (H7) + phosphatidylethanolamine => diglyceride + {[PE-Man-],[PE-]Man},{PE-}Man-GlcN-acylPI  (endoplasmic reticulum)
   Genes: HGNC:8967

17. H6 phosphoethanolaminyl transferase, endoplasmic reticulum (H6_ETer)
   phosphoethanolaminyl-trimannosyl-glucosaminyl-acylphosphatidylinositol (H6) + phosphatidylethanolamine => diglyceride + (phosphoethanolaminyl-dimannosyl),(phosphoethanolaminyl)-mannosyl-glucosaminyl-acylphosphatidylinositol (H7)  (endoplasmic reticulum)
   Genes: HGNC:8967

18. H4 phosphoethanolaminyl transferase, endoplasmic reticulum (H4ETer)
   trimannosyl-glucosaminyl-acylphosphatidylinositol (H4) + phosphatidylethanolamine => diglyceride + (dimannosyl),(phosphoethanolaminyl)-mannosyl-glucosylaminyl-acylphosphatidylinositol (H6)  (endoplasmic reticulum)
   Genes: HGNC:8967

19. phosphatidylinositol N-acetylglucosaminyltransferase (PIACGT)
   1-phosphatidyl-1D-myo-inositol(1-) + UDP-N-acetyl-alpha-D-glucosamine(2-) => 6-(N-acetyl-alpha-D-glucosaminyl)-1-phosphatidyl-1D-myo-inositol(1-) + H+ + UDP(3-)  (cytoplasm)
   Genes: HGNC:14135 and HGNC:3006 and HGNC:3046 and HGNC:8957 and HGNC:8960 and HGNC:8964

20. N-acetylglucosaminylphosphatidylinositol deacetylase (ACGPID), EC 3.5.1.89
   6-(N-acetyl-alpha-D-glucosaminyl)-1-phosphatidyl-1D-myo-inositol(1-) + H2O => acetate + 6-(alpha-D-glucosaminyl)-1-phosphatidyl-1D-myo-inositol  (cytoplasm)
   Genes: HGNC:8966

21. glucosaminylphosphatidyl inositol acetyltransferase (GPIAT)
   6-(alpha-D-glucosaminyl)-1-phosphatidyl-1D-myo-inositol + palmitoyl-CoA(4-) => coenzyme A(4-) + N-acetyl-D-glucosaminylphosphatidylinositol  (cytoplasm)
   Genes: HGNC:23213